Zeatin biosynthesis in Escherichia coli KTE223
Subsystem of AGORA2 Escherichia coli KTE223, a genome-scale metabolic model of Escherichia coli KTE223, version 2.01. It holds 3 reactions and 4 genes.

1. 2-Isopentenyl-diphosphate:ATP delta2-isopentenyltransferase (2IPDPIPT)
   ATP + Dimethylallyl diphosphate + H+ <=> Isopentenyladenosine-5-triphosphate + Diphosphate  (cytosol)
   Genes: A17K_RS04285 or WP_000764731.1

2. O-Acetyl-L-serine acetate-lyase (adding N6-substituted adenine) (ASAL)
   O-Acetyl-L-serine + trans-Zeatin <=> Acetate + H+ + Lupinate  (cytosol)
   Genes: WP_001109213.1 or WP_001192278.1

3. 2-Isopentenyl-diphosphate:ADP delta2-isopentenyltransferase (IPDPIPT)
   ADP + Dimethylallyl diphosphate + H+ <=> Isopnetenyladenosine-5-diphosphate + Diphosphate  (cytosol)
   Genes: WP_000764731.1 or A17K_RS04285